Valine, leucine and isoleucine degradation in Phaeobacter gallaeciensis DSM 26640
Subsystem of KBase model GCF_000511385.1, a genome-scale metabolic model of Phaeobacter gallaeciensis DSM 26640. It holds 23 reactions and 31 genes.
The model file names no subsystems; reactions are grouped by the subsystem or pathway that their identifiers have in BiGG, VMH, KEGG or MetaCyc, so a group may be only a fragment of its pathway.

reaction | equation | compartment | EC | gene rule | PMID
rxn01355_c0: Propanoyl-CoA:carbon-dioxide ligase (ADP-forming) | ATP + Propionyl-CoA + H2CO3 -> ADP + Phosphate + H+ + D-methylmalonyl-CoA | cytosol | 6.4.1.3 | GAL_RS06065 or GAL_RS06040 | -
rxn01996_c0: Methylmalonyl-CoA epimerase | L-methylmalonyl-CoA <-> D-methylmalonyl-CoA | cytosol | 5.1.99.1 | mce [GAL_RS04605] and GAL_RS06075 | -
rxn02933_c0: (2S,3S)-3-hydroxy-2-methylbutanoyl-CoA:NAD+ oxidoreductase | NAD + 2-methyl-3-hydroxy-butyryl-CoA <-> NADH + H+ + 2-Methylacetoacetyl-CoA | cytosol | 1.1.1.178, 1.1.1.35 | GAL_RS10750 and GAL_RS12945 and GAL_RS15110 | -
rxn00676_c0: acetyl-CoA:propanoyl-CoA 2-C-acetyltransferase | Acetyl-CoA + Propionyl-CoA <-> CoA + 2-Methylacetoacetyl-CoA | cytosol | 2.3.1.16, 2.3.1.9 | GAL_RS15105 and GAL_RS16525 and GAL_RS17125 and GAL_RS10745 and pcaF [GAL_RS15120] | -
rxn01504_c0: (S)-3-Hydroxy-3-methylglutaryl-CoA hydro-lyase (trans-3-methylglutaconyl-CoA-forming) | HMG-CoA <-> H2O + 3-Methylglutaconyl-CoA | cytosol | 4.2.1.18 | GAL_RS12000 | -
rxn02889_c0: 3-Methylcrotonoyl-CoA:carbon-dioxide ligase (ADP-forming) | ATP + H2CO3 + Dimethylacryloyl-CoA <-> ADP + Phosphate + H+ + 3-Methylglutaconyl-CoA | cytosol | 6.4.1.4 | GAL_RS12010 or GAL_RS12015 | -
rxn01575_c0: L-Isoleucine:2-oxoglutarate aminotransferase | 2-Oxoglutarate + L-Isoleucine <-> L-Glutamate + 3MOP | cytosol | 2.6.1.42 | GAL_RS17005 and GAL_RS17430 and GAL_RS15155 | -
rxn00903_c0: L-Valine:2-oxoglutarate aminotransferase | 2-Oxoglutarate + L-Valine <-> L-Glutamate + 3-Methyl-2-oxobutanoate | cytosol | 2.6.1.42, 2.6.1.6 | GAL_RS17005 and GAL_RS17430 and GAL_RS15155 | -
rxn00806_c0: L-Leucine:2-oxoglutarate aminotransferase | 2-Oxoglutarate + L-Leucine <-> L-Glutamate + 4MOP | cytosol | 2.6.1.42, 2.6.1.6, 2.6.1.67 | GAL_RS17005 and GAL_RS17430 and GAL_RS15155 | -
rxn00804_c0: L-leucine:NAD+ oxidoreductase(deaminating) | H2O + NAD + L-Leucine <-> NADH + NH3 + H+ + 4MOP | cytosol | 1.4.1.9 | GAL_RS06595 | -
rxn07432_c0: rxn07432 | TPP + H+ + 4MOP -> CO2 + 3-Methyl-1-hydroxybutyl-TPP | cytosol | 1.2.4.4 | GAL_RS16755 | -
rxn07433_c0: rxn07433 | Lipoamide + 3-Methyl-1-hydroxybutyl-TPP <-> TPP + S-(3-Methylbutanoyl)-dihydrolipoamide-E | cytosol | 1.2.4.4 | GAL_RS16755 | -
rxn07431_c0: rxn07431 | Lipoamide + 2-Methyl-1-hydroxypropyl-TPP <-> TPP + S-(2-Methylpropionyl)-dihydrolipoamide | cytosol | 1.2.4.4 | GAL_RS16755 | -
rxn07434_c0: rxn07434 | TPP + H+ + 3MOP -> CO2 + 2-Methyl-1-hydroxybutyl-TPP | cytosol | 1.2.4.4 | GAL_RS16755 | -
rxn07435_c0: rxn07435 | Lipoamide + 2-Methyl-1-hydroxybutyl-TPP <-> TPP + S-(2-Methylbutanoyl)-dihydrolipoamide-E | cytosol | 1.2.4.4 | GAL_RS16755 | -
rxn07430_c0: rxn07430 | TPP + H+ + 3-Methyl-2-oxobutanoate -> CO2 + 2-Methyl-1-hydroxypropyl-TPP | cytosol | 1.2.4.4 | GAL_RS16755 | -
rxn01045_c0: L-Valine:NAD+ oxidoreductase(deaminating) | H2O + NAD + L-Valine <-> NADH + NH3 + H+ + 3-Methyl-2-oxobutanoate | cytosol | 1.4.1.-, 1.4.1.23, 1.4.1.9 | GAL_RS06595 | -
rxn02949_c0: (S)-3-Hydroxyisobutyryl-CoA hydro-lyase | H2O + Methacrylyl-CoA <-> (S)-3-Hydroxyisobutyryl-CoA | cytosol | 4.2.1.17 | GAL_RS18190 and dmdD [GAL_RS19180] and GAL_RS09555 and GAL_RS15110 and paaG [GAL_RS03635] and GAL_RS08015 and GAL_RS08945 and GAL_RS05115 | -
rxn03433_c0: (S)-3-Hydroxyisobutyryl-CoA hydrolase | H2O + (S)-3-Hydroxyisobutyryl-CoA -> CoA + H+ + 3-Hydroxyisobutyrate | cytosol | 3.1.2.4 | GAL_RS07750 | -
rxn02934_c0: (2S,3S)-3-Hydroxy-2-methylbutanoyl-CoA hydro-liase | 2-methyl-3-hydroxy-butyryl-CoA <-> H2O + Tiglyl-CoA | cytosol | 4.2.1.17 | (GAL_RS18190 and dmdD [GAL_RS19180] and GAL_RS09555 and paaG [GAL_RS03635] and GAL_RS15110 and GAL_RS08015 and GAL_RS08945 and GAL_RS05115) or GAL_RS10750 | -
rxn02270_c0: Branched-chain acyl-CoA dehydrogenase | FADH2 + Tiglyl-CoA -> FAD + H+ + 2-Methylbutyryl-CoA | cytosol | 1.3.99.12 | GAL_RS07755 | -
rxn02866_c0: 3-Methylbutanoyl-CoA:(acceptor) 2,3-oxidoreductase | FADH2 + Dimethylacryloyl-CoA -> FAD + H+ + Isovaleryl-CoA | cytosol | 1.3.8.4, 1.3.99.10, 1.3.99.3 | GAL_RS12035 | -
rxn00602_c0: (R)-Methylmalonyl-CoA CoA-carbonylmutase | L-methylmalonyl-CoA <-> Succinyl-CoA | cytosol | 5.4.99.2 | scpA [GAL_RS06085] | -

Genes: GAL_RS16755, GAL_RS07750, GAL_RS07755, GAL_RS06065, GAL_RS06040, GAL_RS10750, GAL_RS12945, GAL_RS15110, GAL_RS12000, GAL_RS17005, GAL_RS17430, GAL_RS15155, GAL_RS06595, GAL_RS18190, dmdD, GAL_RS09555, paaG, GAL_RS08015, GAL_RS08945, GAL_RS05115, mce, GAL_RS06075, GAL_RS12035, scpA, GAL_RS12010, GAL_RS12015, GAL_RS15105, GAL_RS16525, GAL_RS17125, GAL_RS10745, pcaF